Cardiolipin Biosynthesis CL(i-13:0/a-15:0/i-20:0/i-19:0) (SMP0055851, PW056768)

Organism: Homo sapiens
Category: Disease

Reactions and transport:
1. NADH + Dihydroxyacetone phosphate + Hydrogen Ion => NAD + Glycerol 3-phosphate; enzyme: Glycerol-3-phosphate dehydrogenase [NAD(+)], cytoplasmic (GPD1)
2. Isotridecanoyl-CoA + Glycerol 3-phosphate => Coenzyme A + LPA(i-13:0/0:0); enzyme: Glycerol-3-phosphate acyltransferase 1, mitochondrial (GPAM)
3. LPA(i-13:0/0:0) + Anteisopentadecanoyl-CoA => Coenzyme A + PA(i-13:0/a-15:0); enzyme: 1-acyl-sn-glycerol-3-phosphate acyltransferase epsilon (AGPAT5)
4. Cytidine triphosphate + PA(i-13:0/a-15:0) => CDP-DG(i-13:0/a-15:0) + Pyrophosphate; enzyme: Phosphatidate cytidylyltransferase 2 (CDS2); EC 2.7.7.41
5. CDP-DG(i-13:0/a-15:0) + Glycerol 3-phosphate => PGP(i-13:0/a-15:0) + Cytidine monophosphate; enzyme: CDP-diacylglycerol--glycerol-3-phosphate 3-phosphatidyltransferase, mitochondrial (PGS1); EC 2.7.8.5
6. PGP(i-13:0/a-15:0) + Water => PG(i-13:0/a-15:0) + Phosphate; enzyme: Phosphatidylglycerophosphatase and protein-tyrosine phosphatase 1 (PTPMT1)
7. CDP-DG(i-20:0/i-19:0) + PG(i-13:0/a-15:0) => Cytidine monophosphate + CL(i-13:0/a-15:0/i-20:0/i-19:0); enzyme: Cardiolipin synthase (CRLS1)

Linked pathways:
Glycolysis via Dihydroxyacetone phosphate

Proteins:
Phosphatidate cytidylyltransferase 2 (CDS2, O95674); Cardiolipin synthase (CRLS1, Q9UJA2); CDP-diacylglycerol--glycerol-3-phosphate 3-phosphatidyltransferase, mitochondrial (PGS1, Q32NB8); Glycerol-3-phosphate acyltransferase 1, mitochondrial (GPAM, Q9HCL2); Glycerol-3-phosphate dehydrogenase [NAD(+)], cytoplasmic (GPD1, P21695); Phosphatidylglycerophosphatase and protein-tyrosine phosphatase 1 (PTPMT1, Q8WUK0); 1-acyl-sn-glycerol-3-phosphate acyltransferase epsilon (AGPAT5, Q9NUQ2)

Metabolites:
Anteisopentadecanoyl-CoA; CDP-DG(i-13:0/a-15:0); CDP-DG(i-20:0/i-19:0); CL(i-13:0/a-15:0/i-20:0/i-19:0); Coenzyme A; Cytidine monophosphate; Cytidine triphosphate; Dihydroxyacetone phosphate; Glycerol 3-phosphate; Hydrogen Ion; Isotridecanoyl-CoA; LPA(i-13:0/0:0); NAD; NADH; PA(i-13:0/a-15:0); PG(i-13:0/a-15:0); PGP(i-13:0/a-15:0); Phosphate; Pyrophosphate; Water

Summary:
Cardiolipin (CL) is an important component of the inner mitochondrial membrane where it constitutes about 20% of the total lipid composition. It is essential for the optimal function of numerous enzymes that are involved in mitochondrial energy metabolism. (Wikipedia) Cardiolipin biosynthesis occurs mainly in the mitochondria, but there also exists an alternative synthesis route for CDP-diacylglycerol that takes place in the endoplasmic reticulum. This second route may supplement this pathway. All membrane-localized enzymes are coloured dark green in the image. First, dihydroxyacetone phosphate (or glycerone phosphate) from glycolysis is used by the cytosolic enzyme glycerol-3-phosphate dehydrogenase [NAD(+)] to synthesize sn-glycerol 3-phosphate. Second, the mitochondrial outer membrane enzyme glycerol-3-phosphate acyltransferase esterifies an acyl-group to the sn-1 position of sn-glycerol 3-phosphate to form 1-acyl-sn-glycerol 3-phosphate (lysophosphatidic acid or LPA). Third, the enzyme 1-acyl-sn-glycerol-3-phosphate acyltransferase converts LPA into phosphatidic acid (PA or 1,2-diacyl-sn-glycerol 3-phosphate) by esterifying an acyl-group to the sn-2 position of the glycerol backbone. PA is then transferred to the inner mitochondrial membrane to continue cardiolipin synthesis. Fourth, magnesium-dependent phosphatidate cytidylyltransferase catalyzes the conversion of PA into CDP-diacylglycerol. Fifth, CDP-diacylglycerol--glycerol-3-phosphate 3-phosphatidyltransferase synthesizes phosphatidylglycerophosphate (PGP). Sixth, phosphatidylglycerophosphatase and protein-tyrosine phosphatase dephosphorylates PGP to form phosphatidylglycerol (PG). Last, cardiolipin synthase catalyzes the synthesis of cardiolipin by transferring a phosphatidyl group from a second CDP-diacylglycerol to PG. It requires a divalent metal cation cofactor. Newly synthesized cardiolipins undergo remodeling, a process carried out by the enzyme tafazzin. A mutated tafazzin gene disrupts this post-synthetic remodeling and causes Barth syndrome (BTHS), an X-linked human disease (PMID: 16973164). BTHS patients seem to lack acyl specificity and consequently, many potential cardiolipin species can exist (PMID: 16226238).

References:
PMID 16678169, PMID 21173190, PMID 22409430, PMID 18238778, PMID 16460752, PMID 24549054, PMID 7772607, PMID 14702039, PMID 17974005